# Nonribosomal peptide structures - Klebsiella aerogenes EA1509E
KEGG pathway ear01054
Organism: Klebsiella aerogenes EA1509E (Prokaryotes > Bacteria > Enterobacteria > Klebsiella)
The steps and any description are KEGG's general ones. This genome's genes are matched to them by orthology.
Class: Metabolism > Metabolism of terpenoids and polyketides

[Reactions]
L-Serine <=> Aminomalonyl-[acp] (R13249). Catalysed by colibactin biosynthesis acyl-CoA dehydrogenase: CCG29234.

[Other genes on the map]
CCG29236: colibactin biosynthesis nonribosomal peptide synthase [K26565]
CCG29246: colibactin biosynthesis thioesterase [K26570]
CCG29241: colibactin biosynthesis amidase [K26571]
CCG29243: colibactin biosynthesis nonribosomal peptide synthase [K26572]
CCG29230: Putative peptide/polyketide synthase [K26573]
CCG29231: colibactin biosynthesis polyketide synthase [K26574]
CCG29237: colibactin biosynthesis polyketide synthase [K26575]
CCG29238: iron aquisition yersiniabactin synthesis enzyme (Irp2) [K26578]
CCG29245: Beta-lactamase (EC 3.5.2.6) [K26579]
